Pentose and glucuronate interconversions in Apilactobacillus kunkeei
Subsystem of Lactobacillus kunkeei strain LAni (Tjmoutinho/Lactobacillus), a genome-scale metabolic model of Apilactobacillus kunkeei. It holds 4 reactions and 5 genes.
The model file names no subsystems; reactions are grouped by the subsystem or pathway that their identifiers have in BiGG, VMH, KEGG or MetaCyc, so a group may be only a fragment of its pathway.

1. D-xylose aldose-ketose-isomerase (rxn01044_c), EC 5.3.1.5
   Xylose <-> D-Lyxulose  (cytosol)
   Genes: 148814_._11_._peg_._114

2. UTP:alpha-D-glucose-1-phosphate uridylyltransferase (rxn00213_c), EC 2.7.7.9
   UTP + Glucose-1-phosphate <-> PPi + UDP-glucose  (cytosol)
   Genes: 148814_._11_._peg_._366

3. L-Arabitol:NADP+ 1-oxidoreductase (rxn01291_c), EC 1.1.1.21
   NADP + L-Lyxitol <-> NADPH + H+ + L-Arabinose  (cytosol)
   Genes: 148814_._11_._peg_._1096 or 148814_._11_._peg_._150

4. L-xylulose 1-phosphate glycolaldehyde-lyase (glycerone-phosphate-forming) (rxn01308_c), EC 4.1.2.19
   L-Xylulose 1-phosphate <-> Glycerone-phosphate + Glycolaldehyde  (cytosol)
   Genes: 148814_._11_._peg_._158